F3M07_ (sirno/niche_expansion_data): genome-scale metabolic model of an organism or community that the file does not name
File F3M07_.xml in the GitHub repository sirno/niche_expansion_data.
Description: This model was built with CarveMe version 1.2.2

The model has 1949 reactions, 1362 metabolites and 885 genes. Metabolites by compartment: cytosol 886, periplasm 277, extracellular space 199.
The model file names no subsystems; reactions are grouped by the subsystem or pathway that their identifiers have in BiGG, VMH, KEGG or MetaCyc, so a group may be only a fragment of its pathway.

Subsystems (reactions, genes):
- Exchange and demand reactions: 195, 0
- Glycerophospholipid metabolism: 184, 21
- Transport, Inner Membrane: 166, 72
- Transport, Outer Membrane Porin: 150, 4
- Cofactor and Prosthetic Group Biosynthesis: 143, 129
- Cell Envelope Biosynthesis: 119, 42
- Nucleotide Salvage Pathway: 106, 67
- Alternate Carbon Metabolism: 96, 81
- Transport: 71, 64
- Membrane Lipid Metabolism: 63, 36
- Lipopolysaccharide Biosynthesis / Recycling: 49, 25
- Inorganic Ion Transport and Metabolism: 40, 38
- Arginine and proline metabolism: 32, 34
- Murein Recycling: 28, 20
- Transport, extracellular: 26, 18
- Purine and Pyrimidine Biosynthesis: 24, 22
- Tyrosine, Tryptophan, and Phenylalanine Metabolism: 23, 23
- Oxidative Phosphorylation: 23, 45
- Glycolysis / Gluconeogenesis: 23, 28
- Transport, Outer Membrane: 21, 17
- Valine, leucine, and isoleucine metabolism: 20, 18
- Methionine Metabolism: 15, 15
- Cysteine Metabolism: 14, 25
- Reactions with no subsystem: 14, 15
- Fatty acid synthesis: 14, 4
- Folate Metabolism: 13, 16
- Threonine and Lysine Metabolism: 13, 16
- Histidine metabolism: 13, 13
- Pentose phosphate pathway: 13, 16
- Pyruvate metabolism: 12, 17
- Citric Acid Cycle: 11, 17
- Murein Biosynthesis: 11, 6
- Amino acids and related molecules: 10, 4
- Glycine and Serine Metabolism: 9, 11
- Nitrogen metabolism: 8, 6
- Valine, leucine and isoleucine degradation: 7, 2
- Anaplerotic Reactions: 7, 9
- 4 hydroxyphenylacetate catabolism: 6, 1
- Lipids: 6, 4
- Alanine and Aspartate Metabolism: 6, 6
- Lysine metabolism: 6, 5
- Fatty Acid Metabolism: 6, 6
- Tyrosine metabolism: 5, 3
- Glutamate metabolism: 5, 6
- NAD Metabolism: 5, 3
- Amino Acid Metabolism: 4, 3
- Carbohydrates and related molecules: 4, 3
- Methylglyoxal Metabolism: 4, 6
- Aromatic Acid Breakdown: 3, 2
- Propanoate metabolism: 3, 3
- Glycerolipid metabolism: 3, 6
- Redox Metabolism: 3, 3
- Sulfur metabolism: 3, 4
- ATP-driven transport: 3, 2
- Respiratory chain: 3, 2
- Aromatic Compound degradation: 3, 0
- Nucleotides: 3, 3
- Energy Metabolism: 3, 2
- Glycine, serine, alanine, and threonine metabolism: 3, 2
- Fatty Acid Degradation: 2, 3
- Tryptophan metabolism: 2, 2
- Alternate Carbon and Nitrogen source, Amines and Polyamines Metabolism: 2, 1
- Butanoate metabolism: 2, 2
- Aromatic Compounds Degradation, B Ketoadipate pathway: 2, 1
- Aromatic Compounds Degradation, Toluene Pathway: 2, 2
- Folate biosynthesis: 2, 1
- Riboflavin metabolism: 2, 1
- Glycine, serine and threonine metabolism: 2, 2
- Galactose metabolism: 2, 1
- Glyoxylate and dicarboxylate metabolism: 2, 3
- Glyoxylate Metabolism: 2, 1
- Central Metabolism: 2, 3
- Biomass and maintenance functions: 2, 3
- Gluconeogenesis: 2, 1
- Respiration: 2, 1
- Xylan Metabolism: 2, 1
- Benzoate degradation: 1, 0
- Urea cycle and metabolism of amino groups: 1, 1
- Vitamins and Cofactor Biosynthesis: 1, 1
- Alternate Carbon, Butanediol Metabolism: 1, 1
- Thiamine metabolism: 1, 0
- IMP Biosynthesis: 1, 2
- Stickland Reaction: 1, 1
- Phenylalanine, tyrosine and tryptophan biosynthesis: 1, 1
- Starch and sucrose metabolism: 1, 1
- Cellulose Metabolism: 1, 1
- Other Amino Acid Metabolism: 1, 1
- Phenylacetyl-CoA pathway: 1, 2
- Tetrahydrobiopterin: 1, 1
- Fatty acid activation: 1, 1
- Iron uptake and metabolism: 1, 2
- One carbon pool by folate: 1, 0
- Glutathione metabolism: 1, 1
- Terpenoid backbone biosynthesis: 1, 1
- Fatty acid elongation: 1, 2
- Laminarine Metabolism: 1, 1
- Nucleotide Metabolism: 1, 1
- Polyprenyl Metabolism: 1, 1
- Nicotinate and nicotinamide metabolism: 1, 0
- Other: 1, 0
- Nitrite metabolism: 1, 1
- ORN transport: 1, 2
- TCA cycle: 1, 1
- Phenylalanine metabolism: 1, 3
- Homogentisate Pathway: 1, 1
- Calvin cycle/Pentose phosphate pathway: 1, 1
- Carbon fixation: 1, 0
- Fructose and mannose metabolism: 1, 1
- Secondary transporters: 1, 1
- Oxidoreduction of electron transfer metabolites: 1, 1
- SUCC transport: 1, 1
- Phosphate and sulfur: 1, 1
- Lipopolysaccharide biosynthesis: 1, 0
- Cofactor and Prosthetic Group Metabolism: 1, 4
- Nucleotides and nucleic acids: 1, 0

Biomass reaction Biomass reaction: 0.000215957 10-Formyltetrahydrofolate + 0.497466 L-Alanine + 0.000215957 S-Adenosyl-L-methionine + 0.286451 L-Arginine + 0.233442 L-Asparagine + 0.233442 L-Aspartate + 52.4155 ATP + 0.00504062 Calcium + 0.00504062 Chloride + 0.000557809 Coenzyme A + 9.68419e-05 Co2+ + 0.129292 CTP + 0.000686609 Cu2+ + 0.0886878 L-Cysteine + 0.0253397 DATP + 0.0261638 DCTP + 0.0261638 DGTP + 0.0253397 DTTP + 0.000215957 Flavin adenine dinucleotide oxidized + 0.00650293 Fe2+ + 0.00756142 Fe3+ + 0.254849 L-Glutamine + 0.254849 L-Glutamate + 0.59329 Glycine + 0.208303 GTP + 47.0666 H2O + 0.0917461 L-Histidine + 0.281354 L-Isoleucine + 0.189029 Potassium + 0.436303 L-Leucine + 0.332324 L-Lysine + 0.148832 L-Methionine + 0.00840103 Magnesium + 0.000215957 5,10-Methylenetetrahydrofolate + 0.000669178 Mn2+ + 9.68419e-05 Menaquinol 8 + 0.00177318 Nicotinamide adenine dinucleotide + 0.000432883 Nicotinamide adenine dinucleotide phosphate + 0.179414 L-Phenylalanine + 0.214074 L-Proline + 0.000215957 Pyridoxal 5'-phosphate + 0.000215957 Riboflavin + 0.208977 L-Serine + 0.004201 Sulfate + 0.000215957 5,6,7,8-Tetrahydrofolate + 0.000215957 Thiamine diphosphate + 0.245675 L-Threonine + 0.0550478 L-Tryptophan + 0.133541 L-Tyrosine + 0.0968419 Undecaprenyl-diphospho-N-acetylmuramoyl-(N-acetylglucosamine)-L-ala-D-glu-meso-2,6-diaminopimeloyl-D-ala-D-ala + 0.139553 UTP + 0.409798 L-Valine + 0.000330231 Zinc => 52.2462 ADP + 52.2462 H+ + 52.242 Phosphate + 0.749462 Diphosphate